Folate Metabolism in Lactobacillus ingluviei str Autruche 4
Subsystem of EMBL GEMs Lactobacillus ingluviei str Autruche 4, a genome-scale metabolic model of Lactobacillus ingluviei str Autruche 4. It holds 10 reactions and 7 genes.
The model file names no subsystems; reactions are grouped by the subsystem or pathway that their identifiers have in BiGG, VMH, KEGG or MetaCyc, so a group may be only a fragment of its pathway.

1. Formate-tetrahydrofolate ligase (FTHFLi), EC 6.3.4.3
   ATP + Formate + 5,6,7,8-Tetrahydrofolate → 10-Formyltetrahydrofolate + ADP + Phosphate  (cytosol)
   Genes: WP_019205837.1 or WP_019206420.1

2. Methenyltetrahydrofolate cyclohydrolase (MTHFC), EC 3.5.4.9
   H2O + 5,10-Methenyltetrahydrofolate ⇌ 10-Formyltetrahydrofolate + H+  (cytosol)
   Genes: WP_019205837.1 or WP_019206420.1

3. Glycolaldehyde dehydrogenase (GCALDD), EC 1.2.1.21
   Glycolaldehyde + H2O + NAD+ → Glycolate + 2 H+ + NADH  (cytosol)

4. 2-amino-4-hydroxy-6-hydroxymethyldihydropteridine diphosphokinase (HPPK)
   ATP + 2 Amino 4 hydroxy 6 hydroxymethyl 7 8 dihydropteridine → AMP + H+ + 2 Amino 4 hydroxy 6 hydroxymethyl 7 8 dihydropteridine diphosphate  (cytosol)
   Genes: WP_040469890.1

5. Dihydropteroate synthase (FOLD3), EC 2.5.1.15
   4-Aminobenzoate + 2 Amino 4 hydroxy 6 hydroxymethyl 7 8 dihydropteridine diphosphate → Dihydropteroate + Diphosphate  (cytosol)
   Genes: WP_019205730.1

6. Methylenetetrahydrofolate dehydrogenase (NADP) (MTHFD), EC 1.5.1.5
   5,10-Methylenetetrahydrofolate + NADP+ ⇌ 5,10-Methenyltetrahydrofolate + NADPH  (cytosol)
   Genes: WP_019205837.1

7. Tetrahydrofolate aminomethyltransferase (THFAT), EC 2.1.2.10
   H2O + 5,10-Methenyltetrahydrofolate → 5-Formyltetrahydrofolate + H+  (cytosol)
   Genes: WP_019205416.1

8. 5 formethyltetrahydrofolate cyclo ligase (FTHFCL), EC 6.3.3.2
   5-Formyltetrahydrofolate + ATP → ADP + 5,10-Methenyltetrahydrofolate + Phosphate  (cytosol)
   Genes: WP_019205677.1

9. Dihydrofolate reductase (DHFOR2)
   7,8-Dihydrofolate + NADP+ ⇌ NADPH + Folate  (cytosol)
   Genes: WP_040469816.1

10. Folate reductase (FOLR2), EC 1.5.1.3
   NADPH + Folate → 7,8-Dihydrofolate + NADP+  (cytosol)
   Genes: WP_040469816.1